One subsystem of EMBL GEMs Kurthia massiliensis JC30T, a genome-scale metabolic model of Kurthia massiliensis JC30T: 14 reactions and 9 genes.
The model file names no subsystems; reactions are grouped by the subsystem or pathway that their identifiers have in BiGG, VMH, KEGG or MetaCyc, so a group may be only a fragment of its pathway.

1. 3  nucleotidase  3  AMP, EC 3.1.3.6
   H2O + 3'-AMP → Adenosine + Phosphate  (cytosol)
   Genes: WP_010288566.1

2. 3  nucleotidase  3  UMP, EC 3.1.3.6
   H2O + 3'-UMP → Phosphate + Uridine  (cytosol)
   Genes: WP_010288566.1

3. 3  nucleotidase  3  cMP, EC 3.1.3.6
   H2O + 3'-cmp → Cytidine + Phosphate  (cytosol)
   Genes: WP_010288566.1

4. 3  nucleotidase  guanosine 3  phosphate, EC 3.1.3.6
   H2O + 3'-GMP → Guanosine + Phosphate  (cytosol)
   Genes: WP_010288566.1

5. Deoxycytidine kinase, EC 2.7.1.145, 2.7.1.213, 2.7.1.74
   ATP + Deoxycytidine → ADP + DCMP + H+  (cytosol)
   Genes: WP_010291274.1

6. Deoxyinosine kinase
   ATP + Deoxyinosine → ADP + DIMP  (cytosol)
   Genes: WP_010291276.1

7. NAD kinase  GTP, EC 2.7.1.23
   GTP + NAD+ → GDP + H+ + NADP+  (cytosol)
   Genes: WP_010286740.1

8. NAD kinase  dATP, EC 2.7.1.23
   DATP + NAD+ → DADP + H+ + NADP+  (cytosol)
   Genes: WP_010286740.1

9. NAD kinase  dGTP, EC 2.7.1.23
   DGTP + NAD+ → DGDP + H+ + NADP+  (cytosol)
   Genes: WP_010286740.1

10. NAD kinase  dCTP, EC 2.7.1.23
   DCTP + NAD+ → DCDP + H+ + NADP+  (cytosol)
   Genes: WP_010286740.1

11. NAD kinase  dTTP, EC 2.7.1.23
   DTTP + NAD+ → DTDP + H+ + NADP+  (cytosol)
   Genes: WP_010286740.1

12. Phosphoribosylformylglycinamidine synthase, EC 6.3.5.3
   ATP + N2-Formyl-N1-(5-phospho-D-ribosyl)glycinamide + L-Glutamine + H2O → ADP + 2-(Formamido)-N1-(5-phospho-D-ribosyl)acetamidine + L-Glutamate + 2 H+ + Phosphate  (cytosol)
   Genes: WP_010290925.1 and WP_010290926.1 and WP_010290927.1

13. Phosphoribosylaminoimidazole synthetase, EC 6.3.3.1
   ATP + 2-(Formamido)-N1-(5-phospho-D-ribosyl)acetamidine → ADP + 5-amino-1-(5-phospho-D-ribosyl)imidazole + H+ + Phosphate  (cytosol)
   Genes: WP_010290922.1

14. Uricase, EC 1.7.3.3
   2 H2O + O2 + Urate → Allantoin + CO2 + Hydrogen peroxide  (cytosol)
   Genes: WP_010290019.1

Genes: WP_010288566.1, WP_010291274.1, WP_010291276.1, WP_010286740.1, WP_010290922.1, WP_010290925.1, WP_010290926.1, WP_010290927.1, WP_010290019.1

Subsystem: Nucleotides and nucleic acids